SRR9206220.asm1 (Gibbons-Lab/2021_microbiome_course_data): Stickland Reaction
Organism: an organism or community that the file does not name
3 reactions and 2 genes.
The model file names no subsystems; reactions are grouped by the subsystem or pathway that their identifiers have in BiGG, VMH, KEGG or MetaCyc, so a group may be only a fragment of its pathway.

reaction | equation | compartment | EC | gene rule | PMID
ILETA2: Branched-chain-amino-acid transaminase | (S)-3-Methyl-2-oxopentanoate + L-Glutamate ⇌ 2-Oxoglutarate + L-Isoleucine | cytosol | - | k141_83_1 | -
OIVD2E | (S)-3-Methyl-2-oxopentanoate + Coenzyme A + 4 H+ + Nicotinamide adenine dinucleotide → CO2 + 2-methylbutanoyl-CoA + Nicotinamide adenine dinucleotide - reduced | cytosol | - | - | -
VOR2bE | 3-Methyl-2-oxobutanoate + Coenzyme A + Oxidized ferredoxin → CO2 + Reduced ferredoxin + H+ + Isobutyryl-CoA | cytosol | - | k141_79_3 | -